AGORA2 Escherichia coli 96 0109: Pyrimidine synthesis
Organism: Escherichia coli 96 0109
23 reactions and 22 genes.

1. Carbamoyl-Phosphate Synthase (Glutamine-Hydrolysing) (CBPS), EC 6.3.5.5
   2 ATP + L-glutamine + H2O + Bicarbonate → 2 ADP + Carbamoyl phosphate + L-glutamate + 2 H+ + phosphate  (cytosol)
   Genes: 1005414.3.164_4.peg or 1005414.3.165_1.peg
   Rhea 18636; KEGG R00575; MetaNetX MNXR96485

2. aspartate carbamoyltransferase (ASPCT), EC 2.1.3.2
   L-aspartate + Carbamoyl phosphate → N-Carbamoyl-L-aspartate + H+ + phosphate  (cytosol)
   Genes: 1005414.3.5197_5.peg
   Rhea 20016; KEGG R01397; MetaNetX MNXR96080

3. Dihydroorotase (DHORTS), EC 3.5.2.3
   (S)-dihydroorotate + H2O ⇌ N-Carbamoyl-L-aspartate + H+  (cytosol)
   Genes: 1005414.3.1545_6.peg
   Rhea 24299; KEGG R01993; MetaNetX MNXR97428

4. CTP Synthase (Glutamine) (CTPS2), EC 6.3.4.2
   ATP + L-glutamine + H2O + UTP → ADP + CTP + L-glutamate + 2 H+ + phosphate  (cytosol)
   Genes: 1005414.3.3597_19.peg
   Rhea 26429; KEGG R00573; MetaNetX MNXR96945

5. dihydoorotic acid dehydrogenase (quinone8) (DHORD2), EC 1.3.5.2
   (S)-dihydroorotate + Ubiquinone-8 → Orotate + Ubiquinol-8  (cytosol)
   Genes: 1005414.3.1208_12.peg
   MetaNetX MNXR68704

6. Orotidine-5-phosphate pyrophosphate phosphoribosyltransferase (OROTPT), EC 2.4.2.10
   Orotate + 5-Phospho-alpha-D-ribose 1-diphosphate → Orotidine 5-phosphate + Diphosphate  (cytosol)
   Genes: 1005414.3.4527_13.peg
   MetaNetX MNXR69599

7. Orotidine-5-Phosphate Decarboxylase (OMPDC), EC 4.1.1.23
   H+ + Orotidine 5-phosphate → CO2 + UMP  (cytosol)
   Genes: 1005414.3.1935_14.peg
   Rhea 11599; KEGG R00965; MetaNetX MNXR102190

8. dihydroorotic acid (menaquinone-8) (DHORD5), EC 1.3.5.2
   (S)-dihydroorotate + Menaquinone 8 → Menaquinol 8 + Orotate  (cytosol)
   Genes: 1005414.3.1208_12.peg
   MetaNetX MNXR26702

9. Uridine Kinase (ATP:Uridine) (URIK1), EC 2.7.1.213, 2.7.1.48
   ATP + Uridine → ADP + H+ + UMP  (cytosol)
   Genes: BE05_RS15870 or WP_001295424.1 or (BE05_RS19960 or WP_000808389.1)
   KEGG R00964; MetaNetX MNXR105162

10. cytidine kinase (dCTP:Cytidine) (URIK10), EC 2.7.1.48
   Cytidine + dCTP → CMP + dCDP + H+  (cytosol)
   Genes: BE05_RS15870 or (WP_000808389.1 or BE05_RS19960)
   MetaNetX MNXR73903

11. cytidine kinase (dUTP:Cytidine) (URIK11), EC 2.7.1.48
   Cytidine + dUTP → CMP + dUDP + H+  (cytosol)
   Genes: BE05_RS15870 or (WP_000808389.1 or BE05_RS19960)
   MetaNetX MNXR73904

12. cytidine kinase (dATP:Cytidine) (URIK12), EC 2.7.1.48
   Cytidine + dATP → CMP + dADP + H+  (cytosol)
   Genes: BE05_RS15870 or (BE05_RS19960 or WP_000808389.1)
   MetaNetX MNXR59265

13. cytidine kinase (dGTP:Cytidine) (URIK13), EC 2.7.1.48
   Cytidine + dGTP → CMP + dGDP + H+  (cytosol)
   Genes: BE05_RS15870 or (BE05_RS19960 or WP_000808389.1)
   MetaNetX MNXR73843

14. cytidine kinase (dTTP:Cytidine) (URIK14), EC 2.7.1.48
   Cytidine + dTTP → CMP + dTDP + H+  (cytosol)
   Genes: BE05_RS15870 or (WP_000808389.1 or BE05_RS19960)
   MetaNetX MNXR73844

15. uridine kinase (GTP:Uridine) (URIK2), EC 2.7.1.48
   GTP + Uridine → GDP + H+ + UMP  (cytosol)
   Genes: BE05_RS15870 or WP_001295424.1 or (BE05_RS19960 or WP_000808389.1)
   KEGG R00968; MetaNetX MNXR105163

16. uridine kinase (ITP:Uridine) (URIK3), EC 2.7.1.48
   ITP(3-) + Uridine → H+ + IDP(3-) + UMP  (cytosol)
   Genes: BE05_RS15870 or WP_001295424.1 or (WP_000808389.1 or BE05_RS19960)
   KEGG R00970; MetaNetX MNXR105164

17. uridine kinase (UTP:Uridine) (URIK4), EC 2.7.1.48
   Uridine + UTP → H+ + UDP + UMP  (cytosol)
   Genes: BE05_RS15870 or (WP_000808389.1 or BE05_RS19960)
   MetaNetX MNXR73712

18. uridine kinase (dCTP:Uridine) (URIK5), EC 2.7.1.48
   dCTP + Uridine → dCDP + H+ + UMP  (cytosol)
   Genes: BE05_RS15870 or (BE05_RS19960 or WP_000808389.1)
   MetaNetX MNXR73895

19. uridine kinase (dUTP:Uridine) (URIK6), EC 2.7.1.48
   dUTP + Uridine → dUDP + H+ + UMP  (cytosol)
   Genes: BE05_RS15870 or (WP_000808389.1 or BE05_RS19960)
   MetaNetX MNXR73896

20. uridine kinase (dATP:Uridine) (URIK7), EC 2.7.1.48
   dATP + Uridine → dADP + H+ + UMP  (cytosol)
   Genes: BE05_RS15870 or (WP_000808389.1 or BE05_RS19960)
   MetaNetX MNXR59266

21. uridine kinase (dGTP:Uridine) (URIK8), EC 2.7.1.48
   dGTP + Uridine → dGDP + H+ + UMP  (cytosol)
   Genes: BE05_RS15870 or (WP_000808389.1 or BE05_RS19960)
   MetaNetX MNXR73814

22. uridine kinase (dTTP:Uridine) (URIK9), EC 2.7.1.48
   dTTP + Uridine → dTDP + H+ + UMP  (cytosol)
   Genes: BE05_RS15870 or (BE05_RS19960 or WP_000808389.1)
   MetaNetX MNXR73845

23. yUMP synthetase (YUMPS), EC 4.2.1.70
   alpha-D-Ribose 5-phosphate + uracil ⇌ H2O + Pseudouridine 5-phosphate  (cytosol)
   Genes: (BE05_RS17310 and BE05_RS22000) or (BE05_RS09485 and BE05_RS10905 and BE05_RS01120 and BE05_RS16650 and (BE05_RS08575 or WP_000846342.1) and (BE05_RS18905 or WP_000079092.1))
   MetaNetX MNXR70083

Genes: 1005414.3.5197_5.peg, 1005414.3.164_4.peg, 1005414.3.165_1.peg, 1005414.3.3597_19.peg, 1005414.3.1208_12.peg, 1005414.3.1545_6.peg, 1005414.3.1935_14.peg, 1005414.3.4527_13.peg, BE05_RS15870, WP_001295424.1, BE05_RS19960, WP_000808389.1, BE05_RS17310, BE05_RS22000, BE05_RS09485, BE05_RS10905, BE05_RS01120, BE05_RS16650, BE05_RS08575, WP_000846342.1, BE05_RS18905, WP_000079092.1